Organism: Mus musculus
Category: Metabolic
Propagated by homology from PW035544

## Summary
A triglyceride (TG, triacylglycerol, TAG, or triacylglyceride) is an ester derived from glycerol and three fatty acids. Triglycerides are the main constituents of body fat in humans and other animals, as well as vegetable fat. They are also present in the blood to enable the bidirectional transference of adipose fat and blood glucose from the liver, and are a major component of human skin oils. (Wikipedia) De novo biosynthesis of triglycerides is also known as the phosphatidic acid pathway, and it is mainly associated with the liver and adipose tissue. All membrane-localized enzymes are coloured dark green in the image. First, dihydroxyacetone phosphate (or glycerone phosphate) from glycolysis is used by the cytosolic enzyme glycerol-3-phosphate dehydrogenase [NAD(+)] to synthesize sn-glycerol 3-phosphate. Second, the mitochondrial outer membrane enzyme glycerol-3-phosphate acyltransferase esterifies an acyl-group to the sn-1 position of sn-glycerol 3-phosphate to form 1-acyl-sn-glycerol 3-phosphate (lysophosphatidic acid or LPA). The next three steps are localized to the endoplasmic reticulum membrane. The enzyme 1-acyl-sn-glycerol-3-phosphate acyltransferase converts LPA into phosphatidic acid (1,2-diacyl-sn-glycerol 3-phosphate) by esterifying an acyl-group to the sn-2 position of the glycerol backbone. Next, magnesium-dependent phosphatidate phosphatase catalyzes the conversion of phosphatidic acid into diacylglycerol. Last, the enzyme diacylglycerol O-acyltransferase synthesizes triacylglycerol from diacylglycerol and a fatty acyl-CoA.

## Reactions among these elements
1. Dihydroxyacetone phosphate + NADH => Glycerol 3-phosphate + NAD; enzyme: Glycerol-3-phosphate dehydrogenase [NAD(+)], cytoplasmic (Gpd1)
2. Eicosadienoyl-CoA + Glycerol 3-phosphate => Coenzyme A + LysoPA(20:2(11Z,14Z)/0:0); enzyme: Glycerol-3-phosphate acyltransferase (Gpam)
3. LysoPA(20:2(11Z,14Z)/0:0) + Stearidonoyl-CoA => Coenzyme A + PA(20:2(11Z,14Z)/18:4(6Z,9Z,12Z,15Z)); enzyme: 1-Acyl-sn-glycerol-3-phosphate acyltransferase
4. PA(20:2(11Z,14Z)/18:4(6Z,9Z,12Z,15Z)) + Water => DG(20:2(11Z,14Z)/18:4(6Z,9Z,12Z,15Z)/0:0) + Phosphate; enzyme: Phosphatidate phosphatase
5. DG(20:2(11Z,14Z)/18:4(6Z,9Z,12Z,15Z)/0:0) + Eicosadienoyl-CoA => TG(20:2(11Z,14Z)/18:4(6Z,9Z,12Z,15Z)/20:2(11Z,14Z)) + Coenzyme A; enzyme: Diacylglycerol O-acyltransferase

## Proteins
Glycerol-3-phosphate dehydrogenase [NAD(+)], cytoplasmic (Gpd1, P13707); Glycerol-3-phosphate dehydrogenase [NAD(+)], cytoplasmic (Gpd1, Q5DTS5); Glycerol-3-phosphate acyltransferase; 1-acyl-sn-glycerol-3-phosphate acyltransferase

## Genes in the diagram
Gpam, Agpat1, Lpin1, Dgat1

## Metabolites
Coenzyme A; DG(20:2(11Z,14Z)/18:4(6Z,9Z,12Z,15Z)/0:0); Dihydroxyacetone phosphate; Eicosadienoyl-CoA; Glycerol 3-phosphate; Hydrogen Ion; LysoPA(20:2(11Z,14Z)/0:0); NAD; NADH; PA(20:2(11Z,14Z)/18:4(6Z,9Z,12Z,15Z)); Phosphate; Stearidonoyl-CoA; TG(20:2(11Z,14Z)/18:4(6Z,9Z,12Z,15Z)/20:2(11Z,14Z)); Water

Pathway: De Novo Triacylglycerol Biosynthesis TG(20:2(11Z,14Z)/18:4(6Z,9Z,12Z,15Z)/20:2(11Z,14Z)) (PW142793)